AGORA2 Escherichia coli KTE27: NAD metabolism
Organism: Escherichia coli KTE27
20 reactions and 31 genes.

1. L-aspartate oxidase (ASPO1), EC 1.4.3.16
   L-aspartate + H2O + O2 => Hydrogen peroxide + Ammonium + Oxaloacetate  (cytosol)
   Genes: WEM_RS07725 or WP_001094478.1
   MetaNetX MNXR81763

2. L-aspartate oxidase (ASPO5), EC 1.4.3.16
   L-aspartate + Fumarate => H+ + Iminoaspartate + Succinate  (cytosol)

3. quinolinate synthase (QULNS), EC 4.1.99.-
   Dihydroxyacetone phosphate + Iminoaspartate => 2 H2O + phosphate + quinolinate(2-)  (cytosol)
   Genes: 1169346.3.807.peg
   MetaNetX MNXR84092

4. Nicotinate-Nucleotide Diphosphorylase (Carboxylating) (NNDPR), EC 2.4.2.19
   2 H+ + 5-Phospho-alpha-D-ribose 1-diphosphate + quinolinate(2-) => CO2 + Nicotinate D-ribonucleotide + Diphosphate  (cytosol)
   Genes: 1169346.3.157.peg
   Rhea 12736; KEGG R03348; MetaNetX MNXR101980

5. Nicotinate-Nucleotide Adenylyltransferase (NNATr), EC 2.7.7.1, 2.7.7.18
   ATP + H+ + Nicotinate D-ribonucleotide => Deamino-NAD+ + Diphosphate  (cytosol)
   Genes: 1169346.3.716_4.peg
   Rhea 22863; KEGG R03005; MetaNetX MNXR101978

6. NAD synthase (nh3) (NADS1), EC 6.3.1.5, 6.3.5.1
   ATP + Deamino-NAD+ + Ammonium => AMP + H+ + NAD+ + Diphosphate  (cytosol)
   Genes: 1169346.3.2581.peg
   Rhea 21191; KEGG R00189; MetaNetX MNXR101897

7. NAD Synthase (Glutamine-Hydrolysing) (NADS2), EC 6.3.5.1
   ATP + Deamino-NAD+ + L-glutamine + H2O => AMP + L-glutamate + H+ + NAD+ + Diphosphate  (cytosol)
   Genes: WP_000970064.1
   Rhea 24387; KEGG R00257; MetaNetX MNXR97678

8. Nicotinate-nucleotide dimethylbenzimidazole phosphoribosyltransferase (NNDMBRT), EC 2.4.2.21
   5,6-Dimethylbenzimidazole + Nicotinate D-ribonucleotide => N1-(5-Phospho-alpha-D-ribosyl)-5,6-dimethylbenzimidazole + H+ + Nicotinate  (cytosol)
   Genes: WEM_RS10745 or WP_001193830.1
   MetaNetX MNXR3837

9. NAPRTase (NAPRT), EC 2.4.2.11
   H+ + Nicotinate + 5-Phospho-alpha-D-ribose 1-diphosphate => Nicotinate D-ribonucleotide + Diphosphate  (cytosol)
   Genes: WEM_RS19135 or WP_001298298.1
   MetaNetX MNXR101910

10. Nicotinate D-Ribonucleotide Phosphohydrolase (NT5C), EC 3.1.3.-, 3.1.3.5
   H2O + Nicotinate D-ribonucleotide => Nicotinate D-ribonucleoside + phosphate  (cytosol)
   Genes: WEM_RS00215 or WEM_RS00200 or WEM_RS00210 or WEM_RS21415
   Rhea 30938; KEGG R03346; MetaNetX MNXR102027

11. nucleotide phosphatase (NP1_r), EC 2.4.2.1
   H+ + Nicotinate + alpha-D-Ribose 1-phosphate <=> Nicotinate D-ribonucleoside + phosphate  (cytosol)
   Genes: WEM_RS23790 or (WP_000283878.1 or WP_000224879.1)
   MetaNetX MNXR3856

12. L-aspartate oxidase (ASPO6), EC 1.4.3.16
   L-aspartate + O2 => Hydrogen peroxide + H+ + Iminoaspartate  (cytosol)
   Genes: 1169346.3.3483.peg
   MetaNetX MNXR81767

13. NAD Kinase (NADK), EC 2.7.1.23
   ATP + NAD+ => ADP + H+ + NADP+  (cytosol)
   Genes: WEM_RS07505
   Rhea 18632; KEGG R00104; MetaNetX MNXR101882

14. NAD kinase (dTTP) (NADK2), EC 2.7.1.23
   dTTP + NAD+ => dTDP + H+ + NADP+  (cytosol)
   Genes: WEM_RS07505
   MetaNetX MNXR94325

15. NADP phosphatase (NADPPPS), EC 3.1.3.-, 3.1.3.1, 3.1.3.2
   H2O + NADP+ => NAD+ + phosphate  (cytosol)
   Genes: WP_001298457.1

16. nicotinamide-nucleotide adenylyltransferase (NMNAT), EC 2.7.7.1, 2.7.7.18
   ATP + H+ + NMN => NAD+ + Diphosphate  (cytosol)
   Genes: (WEM_RS23760 or WEM_RS16940) or WEM_RS20485
   Rhea 21363; KEGG R00137; MetaNetX MNXR95841

17. NMN phosphatase (NMNPH), EC 3.1.3.2
   ADP + H+ + NMN => ATP + N-Ribosylnicotinamide  (cytosol)
   Genes: (WEM_RS23760 or WEM_RS16940) or WEM_RS23590
   MetaNetX MNXR4644

18. Purine-Nucleoside Phosphorylase (PNP), EC 2.4.2.-, 2.4.2.1
   phosphate + N-Ribosylnicotinamide <=> H+ + Nicotinamide + alpha-D-Ribose 1-phosphate  (cytosol)
   Genes: WEM_RS23790 or (WP_000283878.1 or WP_000224879.1)
   KEGG R02294; MetaNetX MNXR103048

19. nicotinamidase (NNAM), EC 3.5.1.19
   H2O + Nicotinamide => Nicotinate + Ammonium  (cytosol)
   Genes: WEM_RS11830
   MetaNetX MNXR83458

20. NAD(P) transhydrogenase (B-specific) (THD1), EC 1.6.1.1
   NAD+ + NADPH <=> NADH + NADP+  (cytosol)
   Genes: (WEM_RS00085 or WP_001120810.1) or WEM_RS12625 or (WP_001558073.1 or WEM_RS12630)
   MetaNetX MNXR3771